Model Exported from COBRA Toolbox (emilpaulitz/PCM): MetaCyc:glutamate-glutamine shuttle
Organism: an organism or community that the file does not name
4 reactions and 4 genes.

1. Gln synthetase (GlnS_h), EC 6.3.1.2
   Adenosine 5-triphosphate + Glutamate + Ammonia -> Adenosine 5-diphosphate + Orthophosphate + Glutamine + H+, proton  (chloroplast)
   Genes: ATSus_1_5G35820

2. L-glutamate:ferredoxin oxidoreductase (transaminating) (R00021_EXP_1), EC 1.4.7.1
   alpha-Ketoglutarate, 2-Oxoglutarate + Glutamine + 2 H+, proton + 2 Reduced ferredoxin -> 2 Glutamate + 2 Oxidized ferredoxin  (chloroplast)
   Genes: ATSus_1_2G40180

3. L-glutamate:ferredoxin oxidoreductase (transaminating) (R00021_EXP_2), EC 1.4.7.1
   alpha-Ketoglutarate, 2-Oxoglutarate + Glutamine + 2 H+, proton + 2 Reduced ferredoxin -> 2 Glutamate + 2 Oxidized ferredoxin  (chloroplast)
   Genes: ATSus_1_5G13010

4. L-glutamate:ferredoxin oxidoreductase (transaminating) (R00021_EXP_3), EC 1.4.7.1
   alpha-Ketoglutarate, 2-Oxoglutarate + Glutamine + 2 H+, proton + 2 Reduced ferredoxin -> 2 Glutamate + 2 Oxidized ferredoxin  (chloroplast)
   Genes: ATSus_1_5G52260